Lactobacillus reuteri strain LTH2584 (Tjmoutinho/Lactobacillus): Atrazine degradation
Organism: Limosilactobacillus reuteri
4 reactions and 3 genes.
The model file names no subsystems; reactions are grouped by the subsystem or pathway that their identifiers have in BiGG, VMH, KEGG or MetaCyc, so a group may be only a fragment of its pathway.

reaction | equation | compartment | EC | gene rule | PMID
rxn04779_c: rxn04779 | H2O + H+ + Cyromazine <-> NH3 + N-Cyclopropylammeline | cytosol | 3.5.4.- | 1598__SBML_DOTZSBML_DOT__peg_._261 | -
rxn04780_c: rxn04780 | H2O + H+ + N-Cyclopropylammeline <-> NH3 + N-Cyclopropylammelide | cytosol | 3.5.4.- | 1598__SBML_DOTZSBML_DOT__peg_._261 | -
rxn04781_c: rxn04781 | H2O + H+ + N-Cyclopropylammelide <-> Cyanuric acid + Cyclopropylamine | cytosol | 3.5.4.- | 1598__SBML_DOTZSBML_DOT__peg_._261 | -
rxn03849_c: biuret amidohydrolase | H2O + Biuret <-> NH3 + Allophanate | cytosol | 3.5.1.84 | 1598__SBML_DOTZSBML_DOT__peg_._1488 or 1598__SBML_DOTZSBML_DOT__peg_._247 | -